One subsystem of 1778.48 (emmamglass/ProbioticsAndWomensHealth), a genome-scale metabolic model of Mycobacterium gordonae: 23 reactions and 38 genes.
The model file names no subsystems; reactions are grouped by the subsystem or pathway that their identifiers have in BiGG, VMH, KEGG or MetaCyc, so a group may be only a fragment of its pathway.
The model names genes by KEGG entries, such as mema:MMAB1_0883. These are probably homologs, not this organism's own genes.

- 2-Oxosuccinamate + H2O ⇌ NH3 + Oxaloacetate in the cytosol. 2-Oxosuccinamate amidohydrolase (EC 3.5.1.-, 3.5.1.3), encoded by mema:MMAB1_0883.
- 2-Oxoglutarate + L-Aspartate ⇌ L-Glutamate + Oxaloacetate in the cytosol. 2-oxoglutarate-glutamate aminotransferase (EC 2.6.1.1), encoded by dch:SY84_02730.
- 2 L-Glutamate + NADP ⇌ L-Glutamine + NADPH + 2-Oxoglutarate + H+ in the cytosol. GOGAT (EC 1.4.1.13), encoded by tle:Tlet_0421 or mkn:MKAN_14440 or mul:MUL_5036 or thp:BG95_06510 or fpe:Ferpe_2010.
- H2O + NADP + L-Glutamate ⇌ NH3 + NADPH + 2-Oxoglutarate + H+ in the cytosol. Glutamate Dehydrogenase 2 (EC 1.4.1.3, 1.4.1.4), encoded by tle:Tlet_0421 or mkn:MKAN_14440 or mul:MUL_5036 or thp:BG95_06510 or fpe:Ferpe_2010.
- 2-Oxoglutaramate + H2O ⇌ NH3 + 2-Oxoglutarate in the cytosol. 2-Oxoglutaramate amidohydrolase (EC 3.5.1.-, 3.5.1.111, 3.5.1.3), encoded by mema:MMAB1_0883.
- H2O + NAD + L-Glutamate ⇌ NADH + NH3 + 2-Oxoglutarate + H+ in the cytosol. L-Glutamate:NAD+ oxidoreductase (deaminating) (EC 1.4.1.2, 1.4.1.3, 1.4.1.4), encoded by mkn:MKAN_05530.
- 2-Oxoglutarate + GABA ⇌ L-Glutamate + 4-Oxobutanoate in the cytosol. Gaba Transaminase (EC 2.6.1.19), encoded by mshg:MSG_01956.
- ATP + NH3 + L-Glutamate → ADP + Phosphate + L-Glutamine + H+ in the cytosol. Glutamate-Ammonia Ligase (EC 6.3.1.2), encoded by mmi:MMAR_3294 or mir:OCQ_25150 or mia:OCU_22370 or mce:MCAN_28821.
- H2O + L-Glutamine → NH3 + L-Glutamate in the cytosol. GLUN (EC 3.5.1.2, 3.5.1.38, 6.3.5.4), encoded by mmi:MMAR_2198 or haxi:HAALTHF_04080n or aul:DCC27_006930 or fsy:FsymDg_3316 or mmal:CKJ54_15055.
- 2 H2O + NADP + 1-Pyrroline-5-carboxylate ⇌ NADPH + L-Glutamate + H+ in the cytosol. (S)-1-Pyrroline-5-Carboxylate:Nadp+ Oxidoreductase (EC 1.5.1.12), encoded by tim:GMBLW1_00390 or mhad:B586_07530.
- 2 H2O + NAD + 1-Pyrroline-5-carboxylate ⇌ NADH + L-Glutamate + H+ in the cytosol. 1-Pyrroline-5-Carboxylate Dehydrogenase (EC 1.5.1.12), encoded by tim:GMBLW1_00390 or mhad:B586_07530.
- L-Glutamine + D-fructose-6-phosphate ⇌ L-Glutamate + D-Glucosamine phosphate in the cytosol. Glucosamine--Fructose-6-Phosphate Aminotransferase (Isomerizing) (EC 2.6.1.16), encoded by spq:SPAB_04802 or mkn:MKAN_20135.
- 2-Oxoglutarate + L-Alanine ⇌ Pyruvate + L-Glutamate in the cytosol. ALT (EC 2.6.1.2), encoded by mshg:MSG_00541.
- H2O + NAD + L-Alanine ⇌ NADH + NH3 + Pyruvate + H+ in the cytosol. L-Alanine:NAD+ oxidoreductase (deaminating) (EC 1.4.1.1), encoded by mhad:B586_14935.
- L-Glutamate + H+ → CO2 + GABA in the cytosol. GLUDC (EC 4.1.1.15), encoded by mfj:MFLOJ_24540.
- H2O + ATP + L-Aspartate + L-Glutamine → PPi + AMP + L-Glutamate + 2 H+ + L-Asparagine in the cytosol. AS (EC 6.3.5.4), encoded by mfj:MFLOJ_01170 or brn:D1F64_16755 or mfj:MFLOJ_57970.
- L-Asparagine + H2O → L-Aspartate + NH3 in the cytosol. ASNN (EC 3.5.1.1, 3.5.1.38), encoded by mfj:MFLOJ_10450 or slau:SLA_1544.
- Citrulline + ATP + L-Aspartate → L-Argininosuccinate + PPi + AMP + 2 H+ in the cytosol. ARGSS (EC 6.3.4.5), encoded by mkn:MKAN_28215.
- L-Argininosuccinate ⇌ L-Arginine + Fumarate in the cytosol. 2-(Nomega-L-arginino)succinate arginine-lyase (fumarate-forming) (EC 4.3.2.1), encoded by mtu:Rv1659.
- L-Aspartate ⇌ NH3 + Fumarate in the cytosol. L-Aspartate ammonia-lyase (EC 3.5.1.38, 4.3.1.1), encoded by ial:IALB_2646.
- H2O + O2 + L-Aspartate → NH3 + H2O2 + Oxaloacetate in the cytosol. L-ASPARTATE-OXIDASE-RXN (EC 1.4.3.16, 1.4.3.2), encoded by mid:MIP_04481.
- 4-Oxobutanoate + H2O + NADP ⇌ NADPH + Succinate + 2 H+ in the cytosol. Succinate-Semialdehyde Dehydrogenase (Nad(P)+) (EC 1.2.1.16, 1.2.1.79), encoded by mthn:4412656_03714 or mnv:MNVI_19830 or mce:MCAN_17421 or mia:OCU_48440.
- H2O + NAD + 4-Oxobutanoate ⇌ NADH + Succinate + 2 H+ in the cytosol. Succinate-semialdehyde dehydrogenase (EC 1.2.1.16, 1.2.1.24), encoded by mthn:4412656_03714 or mnv:MNVI_19830 or mce:MCAN_17421 or mia:OCU_48440.

Genes: tle:Tlet_0421, mkn:MKAN_14440, mul:MUL_5036, thp:BG95_06510, fpe:Ferpe_2010, mema:MMAB1_0883, mmi:MMAR_2198, haxi:HAALTHF_04080n, aul:DCC27_006930, fsy:FsymDg_3316, mmal:CKJ54_15055, mthn:4412656_03714, mnv:MNVI_19830, mce:MCAN_17421, mia:OCU_48440, mmi:MMAR_3294, mir:OCQ_25150, mia:OCU_22370, mce:MCAN_28821, mfj:MFLOJ_10450, slau:SLA_1544, mkn:MKAN_28215, dch:SY84_02730, mkn:MKAN_05530, mhad:B586_14935, tim:GMBLW1_00390, mhad:B586_07530, ial:IALB_2646, mshg:MSG_01956, mid:MIP_04481, spq:SPAB_04802, mkn:MKAN_20135, mshg:MSG_00541, mfj:MFLOJ_01170, brn:D1F64_16755, mfj:MFLOJ_57970, mfj:MFLOJ_24540, mtu:Rv1659

Subsystem: Alanine, aspartate and glutamate metabolism